Carnobacterium_maltaromaticum_S39_bc39_testmultiplegenomes (TheMEMOLab/SalmonMicrobialGenomeAtlas_SMGA): genome-scale metabolic model of Carnobacterium maltaromaticum
File Carnobacterium_maltaromaticum_S39_bc39_testmultiplegenomes.mat in the GitHub repository TheMEMOLab/SalmonMicrobialGenomeAtlas_SMGA.
Created by DEMETER, Molecular Systems Physiology group

The model has 1072 reactions, 998 metabolites and 1200 genes. Metabolites by compartment: cytosol 888, extracellular space 110.

Subsystems (reactions, genes):
- Exchange/demand reaction: 118, 166
- Transport, extracellular: 115, 250
- Glycerophospholipid metabolism: 104, 36
- Fatty acid synthesis: 72, 10
- Cell wall biosynthesis: 68, 72
- Nucleotide interconversion: 67, 60
- Glycolysis/gluconeogenesis: 32, 67
- Lipopolysaccharide biosynthesis: 30, 2
- Methionine and cysteine metabolism: 23, 36
- Pyruvate metabolism: 22, 58
- Pyrimidine synthesis: 21, 12
- Pentose phosphate pathway: 19, 31
- Peptide metabolism: 18, 4
- Ubiquinone and other terpenoid-quinone biosynthesis: 18, 15
- Valine, leucine, and isoleucine metabolism: 17, 24
- Purine catabolism: 15, 20
- Glycine, serine, alanine, and threonine metabolism: 14, 24
- Pyrimidine catabolism: 14, 15
- NAD metabolism: 14, 18
- Fatty acid oxidation: 13, 9
- Purine synthesis: 13, 15
- Aminosugar metabolism: 13, 19
- Phenylalanine metabolism: 13, 18
- Folate metabolism: 13, 15
- Arginine and proline metabolism: 12, 19
- Alanine and aspartate metabolism: 10, 19
- Tryptophan metabolism: 9, 17
- Lysine metabolism: 9, 11
- Starch and sucrose metabolism: 9, 21
- Terpenoid backbone biosynthesis: 9, 16
- Inositol phosphate metabolism: 8, 15
- Citric acid cycle: 8, 12
- CoA synthesis: 8, 8
- Vitamin B12 metabolism: 7, 2
- Fructose and mannose metabolism: 7, 12
- Galactose metabolism: 7, 18
- Vitamin B6 metabolism: 6, 8
- Pentose and glucuronate interconversions: 6, 11
- Glutamate metabolism: 6, 15
- Reactions with no subsystem: 6, 18
- Butanoate metabolism: 5, 6
- Urea cycle: 5, 24
- Glutathione metabolism: 5, 9
- Tyrosine metabolism: 5, 9
- Squalene and cholesterol synthesis: 5, 7
- Vitamin B2 metabolism: 5, 12
- Propanoate metabolism: 4, 7
- Nucleotide salvage pathway: 4, 6
- Cholesterol metabolism: 4, 4
- Plant polysaccharide degradation: 4, 3
- Biotin metabolism: 3, 4
- Methane metabolism: 3, 3
- Heme synthesis: 3, 5
- Glyoxylate and dicarboxylate metabolism: 3, 3
- Unassigned: 3, 5
- Tetrahydrobiopterin metabolism: 2, 3
- Nucleotide sugar metabolism: 2, 3
- Histone phosphorylation: 2, 15
- ROS detoxification: 2, 2
- Ascorbate and aldarate metabolism: 1, 1
- Benzoate degradation: 1, 2
- Miscellaneous: 1, 4
- Histidine metabolism: 1, 1
- Oxidative phosphorylation: 1, 4
- Lipoate metabolism: 1, 2
- Selenoamino acid metabolism: 1, 3
- Thiamine metabolism: 1, 1
- Others: 1, 1
- Sulfur metabolism: 1, 3